One subsystem of P2_G9 (Mvgnu/glyclact), a genome-scale metabolic model of an organism or community that the file does not name: 18 reactions and 2 genes.
The model file names no subsystems; reactions are grouped by the subsystem or pathway that their identifiers have in BiGG, VMH, KEGG or MetaCyc, so a group may be only a fragment of its pathway.

1. Aminopeptidase  Ala His
   L alaninylhistidine + H2O => L-Alanine + L-Histidine  (cytosol)
   Genes: KEHDBFFF_03865

2. Aminopeptidase  Ala Leu
   L alaninylleucine + H2O => L-Alanine + L-Leucine  (cytosol)
   Genes: KEHDBFFF_03865

3. Hydrolysis of Leucylleucine in the small intestine for cellular uptake, EC 3.4.13
   H2O + Leucylleucine <=> 2 L-Leucine  (cytosol)
   Genes: KEHDBFFF_03865

4. Aminopeptidase  Ala Thr
   L alaninylthreonine + H2O => L-Alanine + L-Threonine  (cytosol)
   Genes: KEHDBFFF_03865

5. Aminopeptidase  Ala Trp
   L alaninyltryptophan + H2O => L-Alanine + L-Tryptophan  (cytosol)
   Genes: KEHDBFFF_03865

6. Aminopeptidase  Gly Gln
   L glycinylglutamine + H2O => L-Glutamine + Glycine  (cytosol)
   Genes: KEHDBFFF_03865

7. Aminopeptidase  Gly Glu
   L glycinylglutamate + H2O => L-Glutamate + Glycine  (cytosol)
   Genes: KEHDBFFF_03865

8. Aminopeptidase  Gly Met
   L Glycinylmethionine + H2O => Glycine + L-Methionine  (cytosol)
   Genes: KEHDBFFF_03865

9. Aminopeptidase  Gly Ser
   L glycinylserine + H2O => Glycine + L-Serine  (cytosol)
   Genes: KEHDBFFF_03865

10. Aminopeptidase  His Gly
   H2O + L histidinylglycine => Glycine + L-Histidine  (cytosol)
   Genes: KEHDBFFF_03865

11. Aminopeptidase  His His
   H2O + L histidinylhistidine => 2 L-Histidine  (cytosol)
   Genes: KEHDBFFF_03865

12. Beta Alaninamide amidohydrolase
   Beta Alaninamide + H2O => Beta-Alanine + Ammonium  (cytosol)
   Genes: KEHDBFFF_03798

13. Beta alanine L alanine dipeptidase
   Beta alanylL alanine + H2O => D-Alanine + L-Alanine  (cytosol)
   Genes: KEHDBFFF_03798

14. Beta alanine beta alanine dipeptidase
   Beta alanyl beta alanine + H2O => 2 D-Alanine  (cytosol)
   Genes: KEHDBFFF_03798

15. Beta alanine L glycine dipeptidase
   Beta alanylL glycine + H2O => D-Alanine + Glycine  (cytosol)
   Genes: KEHDBFFF_03798

16. Beta alanine L leucine dipeptidase
   Beta alanylL leucine + H2O => D-Alanine + L-Leucine  (cytosol)
   Genes: KEHDBFFF_03798

17. Hydrolysis of glycylycine for uptake
   Glycylglycine + H2O => 2 Glycine  (cytosol)
   Genes: KEHDBFFF_03865

18. Hydrolysis of glycylphenylalanine, EC 3.4.11.2
   Glycylphenylalanine + H2O => Glycine + L-Phenylalanine  (cytosol)
   Genes: KEHDBFFF_03865

Genes: KEHDBFFF_03865, KEHDBFFF_03798

Subsystem: Alternate Carbon and Nitrogen source, Dipeptide Metabolism